One subsystem of SRR9275069.asm1 (Gibbons-Lab/2021_microbiome_course_data), a genome-scale metabolic model of an organism or community that the file does not name: 4 reactions and 1 gene.
The model file names no subsystems; reactions are grouped by the subsystem or pathway that their identifiers have in BiGG, VMH, KEGG or MetaCyc, so a group may be only a fragment of its pathway.

reaction | equation | compartment | EC | gene rule | PMID
Hydroxymethylglutaryl CoA reductase | CoA + R Mevalonate + 2 NADP+ ⇌ 2 H+ + Hydroxymethylglutaryl CoA + 2 NADPH | cytosol | 1.1.1.34 | - | -
Mevalonate kinase  atp | ATP + R Mevalonate → R 5 Phosphomevalonate + ADP + H+ | cytosol | 2.7.1.36 | k141_30_30 | -
Phosphomevalonate kinase | R 5 Phosphomevalonate + ATP → R 5 Diphosphomevalonate + ADP | cytosol | 2.7.4.2 | - | -
Diphosphomevalonate decarboxylase | R 5 Diphosphomevalonate + ATP → ADP + CO2 + Isopentenyl diphosphate + Phosphate | cytosol | 4.1.1.33 | - | -

Subsystem: Sterol Biosynthesis